Biosynthesis of secondary metabolites - Myroides albus (part 2 of 2)
KEGG pathway mals01110
Organism: Myroides albus (Prokaryotes > Bacteria > Bacteroidota > Myroides)
Derived from the reference map by orthology, which does not show that the pathway is active here.

## Further reactions
  Anthraniloyl-CoA <=> 2-Methylquinolin-4-ol. Anthraniloyl-CoA + 2 Malonyl-CoA <=> 2-Methylquinolin-4-ol + 3 CO2 + 3 CoA (R12049, EC 2.3.1.-). Catalysed by acyl carrier protein: NWE55_08040.
  Indoleglycerol phosphate <=> Indole. Indoleglycerol phosphate <=> Indole + D-Glyceraldehyde 3-phosphate (R02340, EC 4.2.1.20). Catalysed by tryptophan synthase alpha chain: trpA; tryptophan synthase beta chain: trpB.
  L-Methionine <=> S-Adenosyl-L-methionine. Orthophosphate + Diphosphate + S-Adenosyl-L-methionine <=> ATP + L-Methionine + H2O (R00177, EC 2.5.1.6). Catalysed by S-adenosylmethionine synthetase: metK (NWE55_12205).
  ADP-glucose <=> Amylose. ADP-glucose + Amylose <=> ADP + Amylose (R02421, EC 2.4.1.21). Catalysed by starch synthase: NWE55_06780.
  L-Arogenate <=> L-Phenylalanine. L-Arogenate <=> L-Phenylalanine + H2O + CO2 (R00691, EC 4.2.1.51). Catalysed by prephenate dehydratase: NWE55_13840.
  trans,trans-Farnesyl diphosphate <=> di-trans,poly-cis-Undecaprenyl diphosphate. trans,trans-Farnesyl diphosphate + 8 Isopentenyl diphosphate <=> di-trans,poly-cis-Undecaprenyl diphosphate + 8 Diphosphate (R06447, EC 2.5.1.31). Catalysed by undecaprenyl diphosphate synthase: NWE55_09830.
  trans,trans-Farnesyl diphosphate <=> all-trans-Octaprenyl diphosphate. trans,trans-Farnesyl diphosphate + 5 Isopentenyl diphosphate <=> all-trans-Octaprenyl diphosphate + 5 Diphosphate (R09248, EC 2.5.1.90). Catalysed by octaprenyl-diphosphate synthase: NWE55_08370.
  Acyl-carrier protein + Malonyl-CoA <=> Malonyl-[acyl-carrier protein]. Malonyl-CoA + Acyl-carrier protein <=> CoA + Malonyl-[acyl-carrier protein] (R01626, EC 2.3.1.39). Catalysed by [acyl-carrier-protein] S-malonyltransferase: fabD (NWE55_10055).
  Acetyl-CoA <=> Malonyl-CoA. ATP + Acetyl-CoA + HCO3- <=> ADP + Orthophosphate + Malonyl-CoA (R00742, EC 6.4.1.2). Catalysed by acetyl-CoA carboxylase, biotin carboxylase subunit: accC (NWE55_06390), accC (NWE55_08230); acetyl-CoA carboxylase carboxyl transferase subunit alpha: NWE55_03125; acetyl-CoA carboxylase carboxyl transferase subunit beta: accD (NWE55_10135); acetyl-CoA carboxylase biotin carboxyl carrier protein: accB (NWE55_06385).
  Acetate <=> Acetyl-CoA. ATP + Acetate + CoA <=> AMP + Diphosphate + Acetyl-CoA (R00235, EC 6.2.1.1). Catalysed by acetyl-CoA synthetase: acs (NWE55_15320).
  Propanoyl-CoA + Acetyl-CoA <=> 2-Methylacetoacetyl-CoA. Propanoyl-CoA + Acetyl-CoA <=> CoA + 2-Methylacetoacetyl-CoA (R00927, EC 2.3.1.16). Catalysed by acetyl-CoA acyltransferase: NWE55_15590.
  Malonyl-CoA <=> Dodecanoyl-[acyl-carrier protein]. Malonyl-CoA + Acetyl-CoA <=> Dodecanoyl-[acyl-carrier protein] (R11671). Catalysed by 3-oxoacyl-[acyl-carrier protein] reductase: fabG (NWE55_15785); [acyl-carrier-protein] S-malonyltransferase: fabD.
  L-Aspartate <=> Oxaloacetate. L-Aspartate + 2-Oxoglutarate <=> Oxaloacetate + L-Glutamate (R00355, EC 2.6.1.1). Catalysed by aspartate aminotransferase: NWE55_01480, NWE55_09200.
  Oxaloacetate <=> Phosphoenolpyruvate. ATP + Oxaloacetate <=> ADP + Phosphoenolpyruvate + CO2 (R00341, EC 4.1.1.49). Catalysed by phosphoenolpyruvate carboxykinase (ATP): pckA (NWE55_05865).
  Pyruvate <=> Phosphoenolpyruvate. ATP + Pyruvate <=> ADP + Phosphoenolpyruvate (R00200, EC 2.7.1.40). Catalysed by pyruvate kinase: pyk (NWE55_08020).
  Pyruvate <=> Acetyl-CoA. Pyruvate + CoA + NAD+ <=> Acetyl-CoA + CO2 + NADH + H+ (R00209, EC 1.2.1.104). Catalysed by pyruvate dehydrogenase E1 component subunit alpha: pdhA (NWE55_05170); pyruvate dehydrogenase E1 component subunit beta: NWE55_10190; dihydrolipoyl dehydrogenase: lpdA; pyruvate dehydrogenase E2 component (dihydrolipoyllysine-residue acetyltransferase): NWE55_05165.
  L-Tyrosine <=> 3-(4-Hydroxyphenyl)pyruvate. L-Tyrosine + 2-Oxoglutarate <=> 3-(4-Hydroxyphenyl)pyruvate + L-Glutamate (R00734, EC 2.6.1.1, 2.6.1.9). Catalysed by aspartate aminotransferase: NWE55_01480, NWE55_09200; histidinol-phosphate aminotransferase: hisC.
  Dimethylallyl diphosphate <=> tRNA containing 6-isopentenyladenosine. Dimethylallyl diphosphate + tRNA adenine <=> Diphosphate + tRNA containing 6-isopentenyladenosine (R01122, EC 2.5.1.75). Catalysed by tRNA dimethylallyltransferase: miaA (NWE55_16200).
  Menaquinone <=> Menaquinol. Menaquinone + H+ + NADH <=> Menaquinol + NAD+ (R02964, EC 1.6.5.2). Catalysed by NAD(P)H dehydrogenase (quinone): NWE55_07235.
  Phylloquinol <=> Phylloquinone. Phylloquinone + NADH + H+ <=> Phylloquinol + NAD+ (R03816, EC 1.6.5.2). Catalysed by NAD(P)H dehydrogenase (quinone): NWE55_07235.
  L-Valine <=> 3-Methyl-2-oxobutanoic acid. L-Valine + H2O + NAD+ <=> 3-Methyl-2-oxobutanoic acid + Ammonia + NADH + H+ (R01434, EC 1.4.1.9). Catalysed by leucine dehydrogenase: NWE55_09570.
  L-Isoleucine <=> (S)-3-Methyl-2-oxopentanoic acid. L-Isoleucine + NAD+ + H2O <=> (S)-3-Methyl-2-oxopentanoic acid + Ammonia + NADH + H+ (R02196, EC 1.4.1.9). Catalysed by leucine dehydrogenase: NWE55_09570.
  2-Oxoglutarate <=> Succinyl-CoA. 2-Oxoglutarate + CoA + NAD+ <=> Succinyl-CoA + CO2 + NADH + H+ (R08549, EC 1.2.1.105). Catalysed by 2-oxoglutarate dehydrogenase E1 component: NWE55_09435; dihydrolipoyl dehydrogenase: lpdA; 2-oxoglutarate dehydrogenase E2 component (dihydrolipoamide succinyltransferase): NWE55_04385, odhB (NWE55_09440).
  N-Acetyl-L-glutamate <=> N-Acetyl-L-glutamate 5-phosphate. ATP + N-Acetyl-L-glutamate <=> ADP + N-Acetyl-L-glutamate 5-phosphate (R02649, EC 2.7.2.8). Catalysed by acetylglutamate kinase: argB (NWE55_07595).
  Uroporphyrinogen I <=> Coproporphyrinogen I. Uroporphyrinogen I <=> Coproporphyrinogen I + 4 CO2 (R04972, EC 4.1.1.37). Catalysed by uroporphyrinogen decarboxylase: hemE.
  Heme <=> Heme O. Heme + H2O + trans,trans-Farnesyl diphosphate <=> Heme O + Diphosphate (R07411, EC 2.5.1.141). Catalysed by heme o synthase: cyoE (NWE55_09720).
  Heme <=> Biliverdin-IX-delta. Heme + 3 Reduced acceptor + 3 Oxygen <=> Biliverdin-IX-delta + CO + Fe2+ + 3 Acceptor + 3 H2O (R11816, EC 1.14.99.58). Catalysed by heme oxygenase (biliverdin-IX-beta and delta-forming): NWE55_05035.
  3-Phospho-D-glycerate <=> 3-Phospho-D-glyceroyl phosphate. ATP + 3-Phospho-D-glycerate <=> ADP + 3-Phospho-D-glyceroyl phosphate (R01512, EC 2.7.2.3). Catalysed by phosphoglycerate kinase: NWE55_07350.
  3-Phospho-D-glycerate <=> 3-Phosphonooxypyruvate. 3-Phospho-D-glycerate + NAD+ <=> 3-Phosphonooxypyruvate + NADH + H+ (R01513, EC 1.1.1.95). Catalysed by D-3-phosphoglycerate dehydrogenase / 2-oxoglutarate reductase: NWE55_07745, NWE55_11725.
  L-Serine <=> Pyruvate. L-Serine <=> Pyruvate + Ammonia (R00220, EC 4.3.1.17). Catalysed by L-serine dehydratase: NWE55_02575.
  O-Phospho-L-serine <=> 3-Phosphonooxypyruvate. O-Phospho-L-serine + 2-Oxoglutarate <=> 3-Phosphonooxypyruvate + L-Glutamate (R04173, EC 2.6.1.52). Catalysed by phosphoserine aminotransferase: serC (NWE55_11720).
  L-Serine <=> L-Cysteine. L-Serine + Hydrogen sulfide <=> L-Cysteine + H2O (R00891, EC 4.2.1.22). Catalysed by cystathionine beta-synthase: NWE55_11410.
  L-Serine <=> L-Cystathionine. L-Serine + L-Homocysteine <=> L-Cystathionine + H2O (R01290, EC 4.2.1.22). Catalysed by cystathionine beta-synthase: NWE55_11410.
  L-Cystathionine <=> L-Homocysteine. L-Cystathionine + H2O <=> L-Homocysteine + Ammonia + Pyruvate (R01286, EC 4.4.1.13). Catalysed by cysteine-S-conjugate beta-lyase: NWE55_05995.
  L-Homocysteine <=> L-Methionine. 5-Methyltetrahydrofolate + L-Homocysteine <=> Tetrahydrofolate + L-Methionine (R00946, EC 2.1.1.13). Catalysed by 5-methyltetrahydrofolate--homocysteine methyltransferase: metH (NWE55_06015).
  2-(2'-Methylthio)ethylmalic acid <=> 3-(2'-Methylthio)ethylmalic acid (R08620, EC 4.2.1.170). Catalysed by 3-isopropylmalate/(R)-2-methylmalate dehydratase large subunit: leuC.
  2-Oxo-5-methylthiopentanoic acid <=> Homomethionine. 2-Oxo-5-methylthiopentanoic acid + L-Amino acid <=> Homomethionine + 2-Oxo acid (R08622, EC 2.6.1.-). Catalysed by branched-chain amino acid aminotransferase: NWE55_01360, NWE55_11260.
  2-Phospho-D-glycerate <=> Phosphoenolpyruvate. 2-Phospho-D-glycerate <=> Phosphoenolpyruvate + H2O (R00658, EC 4.2.1.11). Catalysed by enolase 1/2/3: eno (NWE55_04650).
  2-Phospho-D-glycerate <=> 3-Phospho-D-glycerate (R01518, EC 5.4.2.12). Catalysed by 2,3-bisphosphoglycerate-independent phosphoglycerate mutase: gpmI (NWE55_09210).
  Ammonia <=> L-Glutamine. L-Glutamine + H2O <=> L-Glutamate + Ammonia (R00256, EC 3.5.1.2, 6.3.5.5). Catalysed by glutaminase: glsA (NWE55_02910); carbamoyl-phosphate synthase large subunit: carB; carbamoyl-phosphate synthase small subunit: carA.
  L-Proline <=> (S)-1-Pyrroline-5-carboxylate. L-Proline + Quinone <=> (S)-1-Pyrroline-5-carboxylate + Hydroquinone (R01253, EC 1.5.5.2). Catalysed by proline dehydrogenase: NWE55_15420.
  CDP-diacylglycerol <=> Phosphatidylserine. CDP-diacylglycerol + L-Serine <=> CMP + Phosphatidylserine (R01800, EC 2.7.8.8). Catalysed by CDP-diacylglycerol---serine O-phosphatidyltransferase: NWE55_03885.
  Phosphatidylserine <=> Phosphatidylethanolamine. Phosphatidylserine <=> Phosphatidylethanolamine + CO2 (R02055, EC 4.1.1.65). Catalysed by phosphatidylserine decarboxylase: NWE55_03105, NWE55_09865.
  Phosphatidate <=> CDP-diacylglycerol. CTP + Phosphatidate <=> Diphosphate + CDP-diacylglycerol (R01799, EC 2.7.7.41). Catalysed by phosphatidate cytidylyltransferase: NWE55_03100.
  Phosphatidate <=> 1-Acyl-sn-glycerol 3-phosphate. Phosphatidate + CoA <=> 1-Acyl-sn-glycerol 3-phosphate + Acyl-CoA (R02241, EC 2.3.1.51). Catalysed by 1-acyl-sn-glycerol-3-phosphate acyltransferase: NWE55_07505, NWE55_08005.
  Phosphatidylcholine <=> (9Z,12Z,15Z)-Octadecatrienoic acid. Phosphatidylcholine + H2O <=> 1-Acyl-sn-glycero-3-phosphocholine + (9Z,12Z,15Z)-Octadecatrienoic acid (R07859, EC 3.1.1.4). Catalysed by phospholipase A1/A2: NWE55_15375.
  Phosphatidylcholine <=> (9Z,12Z,15Z)-Octadecatrienoic acid. Phosphatidylcholine + H2O <=> 2-Acyl-sn-glycero-3-phosphocholine + (9Z,12Z,15Z)-Octadecatrienoic acid (R07860, EC 3.1.1.32). Catalysed by phospholipase A1/A2: NWE55_15375.
  ADP <=> ATP. ATP + NDP <=> ADP + Nucleoside triphosphate (R00331, EC 2.7.4.6). Catalysed by nucleoside-diphosphate kinase: NWE55_02905.
  L-Ornithine <=> L-Glutamate 5-semialdehyde. L-Ornithine + 2-Oxoglutarate <=> L-Glutamate 5-semialdehyde + L-Glutamate (R00667, EC 2.6.1.13). Catalysed by ornithine--oxo-acid transaminase: rocD (NWE55_15730).
  N-Acetyl-L-glutamate 5-semialdehyde <=> N-Acetyl-L-glutamate 5-phosphate. N-Acetyl-L-glutamate 5-semialdehyde + Orthophosphate + NADP+ <=> N-Acetyl-L-glutamate 5-phosphate + NADPH + H+ (R03443, EC 1.2.1.38). Catalysed by N-acetyl-gamma-glutamyl-phosphate reductase: argC (NWE55_07580).
  sn-Glycerol 3-phosphate <=> Glycerone phosphate. sn-Glycerol 3-phosphate + NAD+ <=> Glycerone phosphate + NADH + H+ (R00842, EC 1.1.1.94). Catalysed by glycerol-3-phosphate dehydrogenase (NAD(P)+): NWE55_07070.
  sn-Glycerol 3-phosphate <=> Glycerone phosphate. sn-Glycerol 3-phosphate + NADP+ <=> Glycerone phosphate + NADPH + H+ (R00844, EC 1.1.1.94). Catalysed by glycerol-3-phosphate dehydrogenase (NAD(P)+): NWE55_07070.
  D-Ribulose 5-phosphate <=> D-Xylulose 5-phosphate (R01529, EC 5.1.3.1). Catalysed by ribulose-phosphate 3-epimerase: rpe (NWE55_05630).
  2-Polyprenyl-6-methoxy-1,4-benzoquinone <=> 2-Polyprenyl-3-methyl-6-methoxy-1,4-benzoquinone. 2-Polyprenyl-6-methoxy-1,4-benzoquinone + S-Adenosyl-L-methionine <=> 2-Polyprenyl-3-methyl-6-methoxy-1,4-benzoquinone + S-Adenosyl-L-homocysteine (R08774). Catalysed by demethylmenaquinone methyltransferase / 2-methoxy-6-polyprenyl-1,4-benzoquinol methylase: ubiE.
  D-Fructose 6-phosphate <=> D-Fructose 1,6-bisphosphate. ATP + D-Fructose 6-phosphate <=> ADP + D-Fructose 1,6-bisphosphate (R00756, EC 2.7.1.11). Catalysed by 6-phosphofructokinase 1: pfkA (NWE55_14080).
  D-Fructose 1,6-bisphosphate <=> Glycerone phosphate + D-Glyceraldehyde 3-phosphate (R01068, EC 4.1.2.13). Catalysed by fructose-bisphosphate aldolase, class II: fbaA (NWE55_10140).
  D-Glyceraldehyde 3-phosphate <=> Glycerone phosphate (R01015, EC 5.3.1.1). Catalysed by triosephosphate isomerase (TIM): tpiA (NWE55_00515).
  D-Glyceraldehyde 3-phosphate <=> 3-Phospho-D-glyceroyl phosphate. D-Glyceraldehyde 3-phosphate + Orthophosphate + NAD+ <=> 3-Phospho-D-glyceroyl phosphate + NADH + H+ (R01061, EC 1.2.1.12). Catalysed by glyceraldehyde 3-phosphate dehydrogenase (phosphorylating): gap (NWE55_11570), NWE55_12360, gap (NWE55_14085).
  D-Glyceraldehyde 3-phosphate + D-Fructose 6-phosphate <=> D-Erythrose 4-phosphate + D-Xylulose 5-phosphate. D-Fructose 6-phosphate + D-Glyceraldehyde 3-phosphate <=> D-Erythrose 4-phosphate + D-Xylulose 5-phosphate (R01067, EC 2.2.1.1). Catalysed by transketolase: NWE55_03235, NWE55_03240.
  D-Glyceraldehyde 3-phosphate + Sedoheptulose 7-phosphate <=> D-Xylulose 5-phosphate + D-Ribose 5-phosphate. Sedoheptulose 7-phosphate + D-Glyceraldehyde 3-phosphate <=> D-Ribose 5-phosphate + D-Xylulose 5-phosphate (R01641, EC 2.2.1.1). Catalysed by transketolase: NWE55_03235, NWE55_03240.
  D-Ribose 5-phosphate <=> 5-Phospho-alpha-D-ribose 1-diphosphate. ATP + D-Ribose 5-phosphate <=> AMP + 5-Phospho-alpha-D-ribose 1-diphosphate (R01049, EC 2.7.6.1). Catalysed by ribose-phosphate pyrophosphokinase: NWE55_07890.
  D-Ribose 5-phosphate <=> D-Ribulose 5-phosphate (R01056, EC 5.3.1.6). Catalysed by ribose 5-phosphate isomerase B: rpiB (NWE55_07240).
  D-Glyceraldehyde 3-phosphate + Sedoheptulose 7-phosphate <=> D-Erythrose 4-phosphate + D-Fructose 6-phosphate. Sedoheptulose 7-phosphate + D-Glyceraldehyde 3-phosphate <=> D-Erythrose 4-phosphate + D-Fructose 6-phosphate (R08575, EC 2.2.1.2). Catalysed by transaldolase: fsa (NWE55_15910).
  D-Fructose 6-phosphate <=> D-Fructose 1,6-bisphosphate. D-Fructose 1,6-bisphosphate + H2O <=> D-Fructose 6-phosphate + Orthophosphate (R00762, EC 3.1.3.11). Catalysed by fructose-1,6-bisphosphatase I: fbp (NWE55_06555).
  2-Oxoadipate <=> Glutaryl-CoA. 2-Oxoadipate + CoA + NAD+ <=> Glutaryl-CoA + CO2 + NADH + H+ (R01933, EC 1.2.1.-). Catalysed by dihydrolipoyl dehydrogenase: lpdA; 2-oxoglutarate dehydrogenase E2 component (dihydrolipoamide succinyltransferase): NWE55_04385, odhB.
  Glutaryl-CoA <=> Crotonoyl-CoA. Glutaryl-CoA + Electron-transferring flavoprotein <=> Crotonoyl-CoA + Reduced electron-transferring flavoprotein + CO2 (R02488, EC 1.3.8.6). Catalysed by glutaryl-CoA dehydrogenase: NWE55_06060.
  Indole <=> L-Tryptophan. L-Serine + Indole <=> L-Tryptophan + H2O (R00674, EC 4.2.1.20). Catalysed by tryptophan synthase alpha chain: trpA; tryptophan synthase beta chain: trpB.
  meso-2,6-Diaminoheptanedioate <=> L-2-Amino-6-oxoheptanedioate. meso-2,6-Diaminoheptanedioate + NADP+ + H2O <=> L-2-Amino-6-oxoheptanedioate + Ammonia + NADPH + H+ (R02755, EC 1.4.1.16). Catalysed by diaminopimelate dehydrogenase: NWE55_15780.
  L-Arginine <=> Agmatine. L-Arginine <=> Agmatine + CO2 (R00566, EC 4.1.1.19). Catalysed by arginine decarboxylase: NWE55_15410.
  Agmatine <=> Putrescine. Agmatine + H2O <=> Putrescine + Urea (R01157, EC 3.5.3.11). Catalysed by agmatinase: NWE55_10345.
  Propanoyl-CoA <=> (S)-Methylmalonyl-CoA. ATP + Propanoyl-CoA + HCO3- <=> ADP + Orthophosphate + (S)-Methylmalonyl-CoA (R01859, EC 6.4.1.3). Catalysed by propionyl-CoA carboxylase beta subunit: NWE55_08225.
  Isocitrate <=> Oxalosuccinate. Isocitrate + NADP+ <=> Oxalosuccinate + NADPH + H+ (R01899, EC 1.1.1.42). Catalysed by isocitrate dehydrogenase: NWE55_03555.
  Oxalosuccinate <=> 2-Oxoglutarate. Oxalosuccinate <=> 2-Oxoglutarate + CO2 (R00268, EC 1.1.1.42). Catalysed by isocitrate dehydrogenase: NWE55_03555.
  (S)-Malate <=> Oxaloacetate. (S)-Malate + Quinone <=> Oxaloacetate + Hydroquinone (R00361, EC 1.1.5.4). Catalysed by malate dehydrogenase (quinone): mqo (NWE55_00445).
  (S)-Malate <=> Fumarate. (S)-Malate <=> Fumarate + H2O (R01082, EC 4.2.1.2). Catalysed by fumarate hydratase, class I: NWE55_08335; fumarate hydratase, class II: fumC (NWE55_02940).
  D-Glucose 1-phosphate <=> alpha-D-Glucose 6-phosphate (R00959, EC 5.4.2.2). Catalysed by phosphoglucomutase: NWE55_02885.
  alpha-D-Glucose 6-phosphate <=> beta-D-Glucose 6-phosphate (R02739, EC 5.3.1.9). Catalysed by glucose-6-phosphate isomerase: pgi (NWE55_06660).
  alpha-D-Glucose 6-phosphate <=> beta-D-Fructose 6-phosphate (R02740, EC 5.3.1.9). Catalysed by glucose-6-phosphate isomerase: pgi.
  alpha-D-Glucose 6-phosphate <=> D-Fructose 6-phosphate (R13199, EC 5.3.1.9). Catalysed by glucose-6-phosphate isomerase: pgi.
  D-Glucose 1-phosphate <=> D-Glucose 6-phosphate (R08639, EC 5.4.2.2). Catalysed by phosphoglucomutase: NWE55_02885.
  D-Glucose 6-phosphate <=> D-Fructose 6-phosphate (R00771, EC 5.3.1.9). Catalysed by glucose-6-phosphate isomerase: pgi.
  Succinate <=> Succinyl-CoA. ATP + Succinate + CoA <=> ADP + Orthophosphate + Succinyl-CoA (R00405, EC 6.2.1.5). Catalysed by succinyl-CoA synthetase alpha subunit: sucD (NWE55_00265); succinyl-CoA synthetase beta subunit: sucC (NWE55_16325).
  Succinate <=> Fumarate. Quinone + Succinate <=> Hydroquinone + Fumarate (R02164, EC 1.3.5.1). Catalysed by succinate dehydrogenase flavoprotein subunit: NWE55_01170, NWE55_08115; succinate dehydrogenase iron-sulfur subunit: NWE55_01165, NWE55_08120; succinate dehydrogenase cytochrome b subunit: NWE55_08110.
  Succinate <=> Succinyl-CoA. Succinyl-CoA + Acetate <=> Acetyl-CoA + Succinate (R10343, EC 2.8.3.18). Catalysed by succinyl-CoA:acetate CoA-transferase: NWE55_00055, NWE55_16555.
  L-Threonine <=> Glycine. L-Threonine <=> Glycine + Acetaldehyde (R00751, EC 4.1.2.48). Catalysed by threonine aldolase: NWE55_12920, NWE55_14590.
  Fe-coproporphyrin III <=> Coproporphyrin III. Fe-coproporphyrin III + 2 H+ <=> Coproporphyrin III + Fe2+ (R11329, EC 4.99.1.9). Catalysed by protoporphyrin/coproporphyrin ferrochelatase: hemH.
  Aminofructose 6-phosphate <=> Iminoerythrose 4-phosphate. Aminofructose 6-phosphate + D-Ribose 5-phosphate <=> Iminoerythrose 4-phosphate + Sedoheptulose 7-phosphate (R06590, EC 2.2.1.1). Catalysed by transketolase: NWE55_03235, NWE55_03240.
  AMP <=> ADP. ATP + AMP <=> 2 ADP (R00127, EC 2.7.4.3). Catalysed by adenylate kinase: NWE55_04935.
  IMP <=> 1-(5'-Phosphoribosyl)-5-formamido-4-imidazolecarboxamide. IMP + H2O <=> 1-(5'-Phosphoribosyl)-5-formamido-4-imidazolecarboxamide (R01127, EC 3.5.4.10). Catalysed by phosphoribosylaminoimidazolecarboxamide formyltransferase / IMP cyclohydrolase: purH (NWE55_10125).
  IMP <=> Xanthosine 5'-phosphate. IMP + NAD+ + H2O <=> Xanthosine 5'-phosphate + NADH + H+ (R01130, EC 1.1.1.205). Catalysed by IMP dehydrogenase: guaB (NWE55_01270).
  Xanthosine 5'-phosphate <=> Xanthine. Xanthosine 5'-phosphate + Diphosphate <=> Xanthine + 5-Phospho-alpha-D-ribose 1-diphosphate (R02142, EC 2.4.2.22, 2.4.2.8). Catalysed by hypoxanthine phosphoribosyltransferase: hpt (NWE55_04940); xanthine phosphoribosyltransferase: xpt (NWE55_04590).
  Xanthosine 5'-phosphate <=> Xanthosine. Xanthosine 5'-phosphate + H2O <=> Xanthosine + Orthophosphate (R02719, EC 3.1.3.5). Catalysed by 5'/3'-nucleotidase: surE (NWE55_09005).
  Xanthosine <=> Xanthine. Xanthosine + Orthophosphate <=> Xanthine + alpha-D-Ribose 1-phosphate (R02297, EC 2.4.2.1). Catalysed by purine-nucleoside phosphorylase: NWE55_11865.
  L-Asparagine <=> L-Aspartate. ATP + L-Aspartate + Ammonia <=> AMP + Diphosphate + L-Asparagine (R00483, EC 6.3.1.1). Catalysed by aspartate--ammonia ligase: asnA (NWE55_07465).
  L-Asparagine <=> L-Aspartate. L-Asparagine + H2O <=> L-Aspartate + Ammonia (R00485, EC 3.5.1.1). Catalysed by L-asparaginase: NWE55_06185, NWE55_13180.
  N-Acetylornithine <=> L-Ornithine. N-Acetylornithine + H2O <=> Acetate + L-Ornithine (R00669, EC 3.5.1.16). Catalysed by acetylornithine deacetylase: NWE55_07600.
  5-Phosphoribosylamine <=> 5-Phospho-alpha-D-ribose 1-diphosphate. 5-Phosphoribosylamine + Diphosphate + L-Glutamate <=> L-Glutamine + 5-Phospho-alpha-D-ribose 1-diphosphate + H2O (R01072, EC 2.4.2.14). Catalysed by amidophosphoribosyltransferase: NWE55_08065.
  L-Leucine <=> 4-Methyl-2-oxopentanoate. L-Leucine + H2O + NAD+ <=> 4-Methyl-2-oxopentanoate + Ammonia + NADH + H+ (R01088, EC 1.4.1.9). Catalysed by leucine dehydrogenase: NWE55_09570.
  L-Leucine <=> 4-Methyl-2-oxopentanoate. L-Leucine + 2-Oxoglutarate <=> 4-Methyl-2-oxopentanoate + L-Glutamate (R01090, EC 2.6.1.42). Catalysed by branched-chain amino acid aminotransferase: NWE55_01360, NWE55_11260.
  Butanoyl-CoA <=> Crotonoyl-CoA. Butanoyl-CoA + NAD+ <=> Crotonoyl-CoA + NADH + H+ (R01171, EC 1.3.1.44). Catalysed by enoyl-[acyl-carrier protein] reductase / trans-2-enoyl-CoA reductase (NAD+): NWE55_02735.
  N-Acetylornithine <=> N-Acetyl-L-glutamate 5-semialdehyde. N-Acetylornithine + 2-Oxoglutarate <=> N-Acetyl-L-glutamate 5-semialdehyde + L-Glutamate (R02283, EC 2.6.1.11). Catalysed by acetylornithine/N-succinyldiaminopimelate aminotransferase: NWE55_07585, NWE55_12260.
  (R,R)-Butane-2,3-diol <=> (R)-Acetoin. (R,R)-Butane-2,3-diol + NAD+ <=> (R)-Acetoin + NADH + H+ (R02946, EC 1.1.1.4). Catalysed by (R,R)-butanediol dehydrogenase / meso-butanediol dehydrogenase / diacetyl reductase: NWE55_12685.
  (S)-3-Hydroxybutanoyl-CoA <=> Crotonoyl-CoA. (S)-3-Hydroxybutanoyl-CoA <=> Crotonoyl-CoA + H2O (R03026, EC 4.2.1.150). Catalysed by short-chain-enoyl-CoA hydratase: NWE55_08260.
  5-Phosphoribosylamine <=> 5'-Phosphoribosylglycinamide. ATP + 5-Phosphoribosylamine + Glycine <=> ADP + Orthophosphate + 5'-Phosphoribosylglycinamide (R04144, EC 6.3.4.13). Catalysed by phosphoribosylamine---glycine ligase: purD (NWE55_07125).
  5'-Phosphoribosylglycinamide <=> 5'-Phosphoribosyl-N-formylglycinamide. 10-Formyltetrahydrofolate + 5'-Phosphoribosylglycinamide <=> Tetrahydrofolate + 5'-Phosphoribosyl-N-formylglycinamide (R04325, EC 2.1.2.2). Catalysed by phosphoribosylglycinamide formyltransferase 1: NWE55_08045.
  5'-Phosphoribosyl-N-formylglycinamide <=> 2-(Formamido)-N1-(5'-phosphoribosyl)acetamidine. ATP + 5'-Phosphoribosyl-N-formylglycinamide + L-Glutamine + H2O <=> ADP + Orthophosphate + 2-(Formamido)-N1-(5'-phosphoribosyl)acetamidine + L-Glutamate (R04463, EC 6.3.5.3). Catalysed by phosphoribosylformylglycinamidine synthase: purL (NWE55_12595).
  2-(Formamido)-N1-(5'-phosphoribosyl)acetamidine <=> Aminoimidazole ribotide. ATP + 2-(Formamido)-N1-(5'-phosphoribosyl)acetamidine <=> ADP + Orthophosphate + Aminoimidazole ribotide (R04208, EC 6.3.3.1). Catalysed by phosphoribosylformylglycinamidine cyclo-ligase: NWE55_00455.
  Aminoimidazole ribotide <=> 5-Carboxyamino-1-(5-phospho-D-ribosyl)imidazole. ATP + Aminoimidazole ribotide + HCO3- <=> ADP + Orthophosphate + 5-Carboxyamino-1-(5-phospho-D-ribosyl)imidazole (R07404, EC 6.3.4.18). Catalysed by 5-(carboxyamino)imidazole ribonucleotide synthase: NWE55_04945.
  5-Carboxyamino-1-(5-phospho-D-ribosyl)imidazole <=> 1-(5-Phospho-D-ribosyl)-5-amino-4-imidazolecarboxylate (R07405, EC 5.4.99.18). Catalysed by 5-(carboxyamino)imidazole ribonucleotide mutase: purE (NWE55_04950).
  1-(5-Phospho-D-ribosyl)-5-amino-4-imidazolecarboxylate <=> 1-(5'-Phosphoribosyl)-5-amino-4-(N-succinocarboxamide)-imidazole. ATP + 1-(5-Phospho-D-ribosyl)-5-amino-4-imidazolecarboxylate + L-Aspartate <=> ADP + Orthophosphate + 1-(5'-Phosphoribosyl)-5-amino-4-(N-succinocarboxamide)-imidazole (R04591, EC 6.3.2.6). Catalysed by phosphoribosylaminoimidazole-succinocarboxamide synthase: NWE55_14010, NWE55_14370.
  1-(5'-Phosphoribosyl)-5-amino-4-(N-succinocarboxamide)-imidazole <=> 1-(5'-Phosphoribosyl)-5-amino-4-imidazolecarboxamide. 1-(5'-Phosphoribosyl)-5-amino-4-(N-succinocarboxamide)-imidazole <=> Fumarate + 1-(5'-Phosphoribosyl)-5-amino-4-imidazolecarboxamide (R04559, EC 4.3.2.2). Catalysed by adenylosuccinate lyase: purB (NWE55_10785).
  1-(5'-Phosphoribosyl)-5-amino-4-imidazolecarboxamide <=> 1-(5'-Phosphoribosyl)-5-formamido-4-imidazolecarboxamide. 10-Formyltetrahydrofolate + 1-(5'-Phosphoribosyl)-5-amino-4-imidazolecarboxamide <=> Tetrahydrofolate + 1-(5'-Phosphoribosyl)-5-formamido-4-imidazolecarboxamide (R04560, EC 2.1.2.3). Catalysed by phosphoribosylaminoimidazolecarboxamide formyltransferase / IMP cyclohydrolase: purH.
  2-Octaprenyl-6-methoxy-1,4-benzoquinone <=> 2-Octaprenyl-3-methyl-6-methoxy-1,4-benzoquinone. 2-Octaprenyl-6-methoxy-1,4-benzoquinone + S-Adenosyl-L-methionine <=> 2-Octaprenyl-3-methyl-6-methoxy-1,4-benzoquinone + S-Adenosyl-L-homocysteine (R04990). Catalysed by demethylmenaquinone methyltransferase / 2-methoxy-6-polyprenyl-1,4-benzoquinol methylase: ubiE.
  meso-2,3-Butanediol <=> (S)-Acetoin. meso-2,3-Butanediol + NAD+ <=> (S)-Acetoin + NADH + H+ (R10504, EC 1.1.1.-). Catalysed by (R,R)-butanediol dehydrogenase / meso-butanediol dehydrogenase / diacetyl reductase: NWE55_12685.
  (S)-3-Methyl-2-oxopentanoic acid + Enzyme N6-(lipoyl)lysine <=> [Dihydrolipoyllysine-residue (2-methylpropanoyl)transferase] S-(2-methylbutanoyl)dihydrolipoyllysine + CO2 (R04225, EC 1.2.4.4). Catalysed by 2-oxoisovalerate dehydrogenase E1 component: NWE55_14005.
  Enzyme N6-(dihydrolipoyl)lysine + NAD+ <=> Enzyme N6-(lipoyl)lysine + NADH + H+ (R07618, EC 1.8.1.4). Catalysed by dihydrolipoyl dehydrogenase: lpdA.

## Modules complete in this genome
  Cysteine biosynthesis, serine => cysteine (M00021)
  Tryptophan biosynthesis, chorismate => tryptophan (M00023)
  C10-C20 isoprenoid biosynthesis, bacteria (M00364)
  Histidine biosynthesis, PRPP => histidine (M00026)
  Threonine biosynthesis, aspartate => homoserine => threonine (M00018)
  Heme biosynthesis, plants and bacteria, glutamate => heme (M00121)
  Leucine biosynthesis, 2-oxoisovalerate => 2-oxoisocaproate (M00432)
  dTDP-L-Rha biosynthesis, Glc-1P => dTDP-L-Rha (M00793)

## Related pathways
  Glycolysis / Gluconeogenesis; Citrate cycle (TCA cycle); Pentose phosphate pathway; Ubiquinone and other terpenoid-quinone biosynthesis; Arginine biosynthesis; Purine metabolism; Alanine, aspartate and glutamate metabolism; Glycine, serine and threonine metabolism; Monobactam biosynthesis; Cysteine and methionine metabolism; Valine, leucine and isoleucine degradation; Valine, leucine and isoleucine biosynthesis; Lysine biosynthesis; Histidine metabolism; Tryptophan metabolism; Phenylalanine, tyrosine and tryptophan biosynthesis; Novobiocin biosynthesis; Cyanoamino acid metabolism; Starch and sucrose metabolism; Streptomycin biosynthesis; Polyketide sugar unit biosynthesis; Acarbose and validamycin biosynthesis; Glycerophospholipid metabolism; alpha-Linolenic acid metabolism; Glyoxylate and dicarboxylate metabolism; Butanoate metabolism; Riboflavin metabolism; Pantothenate and CoA biosynthesis; Porphyrin metabolism; Terpenoid backbone biosynthesis
